new_model_v2 (LewisLabUCSD/celegans_reconciliation): pentose phosphate pathway
Organism: an organism or community that the file does not name
23 reactions and 10 genes.

reaction | equation | compartment | EC | gene rule | PMID
GND_m: Phosphogluconate dehydrogenase | NADP+ + 6-Phospho-D-gluconate <-> CO2 + NADPH + D-ribulose-5-phosphate | mitochondrion | 1.1.1.44 | T25B9.9 | -
RPI_m: Ribose 5-phosphate epimerase | alpha-D-Ribose 5-phosphate <-> D-ribulose-5-phosphate | mitochondrion | 5.3.1.6 | B0280.3 | 18383023
GND2_m | NAD+ + 6-Phospho-D-gluconate <-> CO2 + NADH + D-ribulose-5-phosphate | mitochondrion | 1.1.1.44 | T25B9.9 | -
XYLULOKIN_RXN_c: Xylulokinase | ATP + D-Xylulose <-> ADP + 2 H+ + D-Xylulose 5-phosphate | cytosol | 2.7.1.17 | R08D7.7 | -
TKT1_c: Transketolase | Glyceraldehyde 3-phosphate + Sedoheptulose 7-phosphate <-> D-Xylulose 5-phosphate + alpha-D-Ribose 5-phosphate | cytosol | 2.2.1.1 | (Y39E4A.3) or (F01G10.1) | 19381582, 18383023
RPI_c: Ribose 5-phosphate epimerase | alpha-D-Ribose 5-phosphate <-> D-Ribulose 5-phosphate | cytosol | 5.3.1.6 | B0280.3 | 18383023
GND_c: Phosphogluconate dehydrogenase | NADP+ + 6-Phospho-D-gluconate <-> CO2 + NADPH + D-Ribulose 5-phosphate | cytosol | 1.1.1.44 | (T25B9.9) or (T25B9.9) or (T25B9.9) | -
GND2_c | NAD+ + 6-Phospho-D-gluconate <-> NADH + CO2 + D-Ribulose 5-phosphate | cytosol | 1.1.1.44 | (T25B9.9) or (T25B9.9) or (T25B9.9) | -
RPE_c: ribulose phosphate 3-epimerase | D-Ribulose 5-phosphate <-> D-Xylulose 5-phosphate | cytosol | 5.1.3.1 | F08F8.7 | -
TKT2_c: D-Fructose 6-phosphate:D-glyceraldehyde-3-phosphate glycolaldehyde transferase | D-Xylulose 5-phosphate + D-Erythrose 4-phosphate <-> D-Fructose 6-phosphate + Glyceraldehyde 3-phosphate | cytosol | 2.2.1.1 | (Y39E4A.3) or (F01G10.1) | 19381582, 18383023
TALA_c: Transaldolase | Glyceraldehyde 3-phosphate + Sedoheptulose 7-phosphate <-> D-Fructose 6-phosphate + D-Erythrose 4-phosphate | cytosol | 2.2.1.2 | Y24D9A.8 | -
XYLULOKIN_RXN_n: Xylulokinase | D-xylulose + ATP <-> D-xylulose-5-phosphate + 2 H+ + ADP | nucleus | 2.7.1.17 | R08D7.7 | -
TKT1_n: Transketolase | Sedoheptulose 7-phosphate + Glyceraldehyde 3-phosphate <-> D-xylulose-5-phosphate + alpha-D-Ribose 5-phosphate | nucleus | 2.2.1.1 | F01G10.1 | 19381582, 18383023
TKT2_n: D-Fructose 6-phosphate:D-glyceraldehyde-3-phosphate glycolaldehyde transferase | D-Erythrose 4-phosphate + D-xylulose-5-phosphate <-> D-Fructose 6-phosphate + Glyceraldehyde 3-phosphate | nucleus | 2.2.1.1 | F01G10.1 | 19381582, 18383023
TALA_n: Transaldolase | Sedoheptulose 7-phosphate + Glyceraldehyde 3-phosphate <-> D-Erythrose 4-phosphate + D-Fructose 6-phosphate | nucleus | 2.2.1.2 | Y24D9A.8 | -
RIBOKIN_RXN_m: Ribokinase | ATP + D-ribose -> 2 H+ + ADP + alpha-D-Ribose 5-phosphate | mitochondrion | 2.7.1.15 | F07A11.5 | -
TKT1_m: Transketolase | Sedoheptulose 7-phosphate + Glyceraldehyde 3-phosphate <-> D-xylulose-5-phosphate + alpha-D-Ribose 5-phosphate | mitochondrion | 2.2.1.1 | Y39E4A.3 | -
TKT2_m: D-Fructose 6-phosphate:D-glyceraldehyde-3-phosphate glycolaldehyde transferase | D-Erythrose 4-phosphate + D-xylulose-5-phosphate <-> D-Fructose 6-phosphate + Glyceraldehyde 3-phosphate | mitochondrion | 2.2.1.1 | Y39E4A.3 | -
TALA_m: Transaldolase | Sedoheptulose 7-phosphate + Glyceraldehyde 3-phosphate <-> D-Erythrose 4-phosphate + D-Fructose 6-phosphate | mitochondrion | 2.2.1.2 | Y24D9A.8 | -
G6PDH2r_c: Glucose-6-phosphate 1-dehydrogenase | beta-D-glucose 6-phosphate + NADP+ <-> H+ + NADPH + 6-phospho-D-glucono-1,5-lactone | cytosol | 1.1.1.49 | B0035.5 | -
PGL_c: 6-phosphogluconolactonase | H2O + 6-phospho-D-glucono-1,5-lactone <-> H+ + 6-Phospho-D-gluconate | cytosol | 3.1.1.31 | Y57G11C.3 | -
RIBOKIN_RXN_c: Ribokinase | ATP + D-Ribose -> ADP + 2 H+ + alpha-D-Ribose 5-phosphate | cytosol | 2.7.1.15 | F07A11.5 | -
G6PDH2r_n: Glucose-6-phosphate 1-dehydrogenase | Beta-D-glucose-6-phosphate + NADP+ <-> 6-phospho-D-glucono-1,5-lactone + H+ + NADPH | nucleus | 1.1.1.49 | B0035.5 | -